Phenylalanine metabolism in Mesorhizobium australicum (strain LMG 24608 / HAMBI 3006 / WSM2073)
Subsystem of Path2Models BMID000000142182, a genome-scale metabolic model of Mesorhizobium australicum (strain LMG 24608 / HAMBI 3006 / WSM2073). It holds 16 reactions and 25 genes.
The model assigns no subsystems; reactions are grouped by the KEGG pathway of their KEGG reaction, so a group may be only a fragment of its pathway. Arrows are two-way because the pipeline did not curate directions.

reaction | equation | compartment | EC | gene rule | PMID
MNXR32168_i: L-Phenylalanine:2-oxoglutarate aminotransferase | 2-oxoglutarate + L-phenylalanine <-> keto-phenylpyruvate + L-glutamate | intracellular | 2.6.1.1, 2.6.1.24, 2.6.1.42, 2.6.1.5, 2.6.1.57, 2.6.1.58, 2.6.1.60, 2.6.1.7, 2.6.1.9 | MESAU_RS20290 or hisC or MESAU_RS23905 or MESAU_RS11255 | -
MNXR4405_i: Phenylpyruvate:oxygen oxidoreductase (hydroxylating,decarboxylating) | CO(2) + (2-hydroxyphenyl)acetate <-> keto-phenylpyruvate + dioxygen | intracellular | 1.13.11.27 | hppD | -
MNXR4149_i: Phenethylamine:oxygen oxidoreductase (deaminating) | H2O + dioxygen + phenylethylamine <-> NH4(+) + hydrogen peroxide + phenylacetaldehyde | intracellular | 1.4.3.21, 1.4.3.22, 1.4.3.4, 1.4.3.6 | MESAU_RS07320 | -
MNXR59246_i: D-phenylalanine:acceptor oxidoreductase (deaminating) | H2O + D-phenylalanine zwitterion + an oxidized electron acceptor <-> NH4(+) + keto-phenylpyruvate + AH2 | intracellular | 1.4.99.1 | MESAU_RS06225 or MESAU_RS06265 or MESAU_RS29040 | -
MNXR706_i: 2-phenylacetamide amidohydrolase | H(+) + H2O + 2-phenylacetamide <-> H(+) + NH4(+) + phenylacetate | intracellular | 3.5.1.4 | MESAU_RS04345 or MESAU_RS08940 or MESAU_RS09720 or MESAU_RS14240 or MESAU_RS28175 | -
MNXR7121_i: L-phenylalanine:NAD+ oxidoreductase (deaminating) | H2O + NAD(+) + L-phenylalanine <-> H(+) + NADH(2-) + NH4(+) + keto-phenylpyruvate | intracellular | 1.4.1.20, 1.4.1.9 | hisC or MESAU_RS11255 or MESAU_RS20290 or MESAU_RS23905 | -
MNXR1169_i: trans-cinnamate,NADH:oxygen oxidoreductase (2,3-hydroxylating) | H(+) + NADH(2-) + dioxygen + (2E)-3-phenylprop-2-enoate <-> (2E)-3-(cis-5,6-dihydroxycyclohexa-1,3-dien-1-yl)prop-2-enoate + NAD(+) | intracellular | 1.14.12.19 | MESAU_RS03020 or MESAU_RS16005 | -
MNXR4410_i: 3-phenylpropanoate,NADH:oxygen oxidoreductase (2,3-hydroxylating) | H(+) + NADH(2-) + 3-phenylpropionate + dioxygen <-> 3-(cis-5,6-dihydroxycyclohexa-1,3-dienyl)propanoate + NAD(+) | intracellular | 1.14.12.19 | MESAU_RS03020 or MESAU_RS16005 | -
MNXR60328_i: (S)-3-hydroxyacyl-CoA:NAD+ oxidoreductase | H(+) + NADH(2-) + 3-oxoadipyl-CoA(5-) <-> 3-hydroxyadipyl-CoA + NAD(+) | intracellular | 1.1.1.157, 1.1.1.35 | MESAU_RS08035 or fhmpcd1 or MESAU_RS29370 | -
MNXR60329_i: (3S)-3-hydroxyacyl-CoA hydro-lyase | H2O + 2,3-didehydroadipoyl-CoA <-> 3-hydroxyadipyl-CoA | intracellular | 4.2.1.17 | MESAU_RS29540 or MESAU_RS29370 | -
MNXR10200_i: L-Phenylalanine:oxygen oxidoreductase (deaminating) | H2O + dioxygen + L-phenylalanine <-> NH4(+) + keto-phenylpyruvate + hydrogen peroxide | intracellular | 1.4.3.2 | hisC or MESAU_RS11255 or MESAU_RS20290 or MESAU_RS23905 | -
MNXR14849_i: D-Phenylalanine:2-oxoglutarate aminotransferase | 2-oxoglutarate + D-phenylalanine zwitterion <-> keto-phenylpyruvate + D-glutamate | intracellular | 2.6.1.21 | MESAU_RS20310 | -
MNXR8072_i: L-phenylalanine:pyruvate aminotransferase | pyruvate + L-phenylalanine <-> keto-phenylpyruvate + L-alanine zwitterion | intracellular | 2.6.1.58 | hisC or MESAU_RS11255 or MESAU_RS20290 or MESAU_RS23905 | -
MNXR4243_i: L-Phenylalanine,tetrahydrobiopterin:oxygen oxidoreductase (4-hydroxylating) | 5,6,7,8-tetrahydrobiopterin + dioxygen + L-phenylalanine <-> H2O + D-erythro-7,8-dihydrobiopterin + L-tyrosine zwitterion | intracellular | 1.14.16.1 | phhA | -
MNXR59176_i: L-Phenylalanine:oxygen 2-oxidoreductase (decarboxylating) | dioxygen + L-phenylalanine <-> CO(2) + 2-phenylacetamide | intracellular | 1.11.1.21, 1.11.1.7 | katG | -
MNXR3787_i: N-Benzoylglycine amidohydrolase | benzoate + glycine <-> N-benzoylglycine + H2O | intracellular | 3.5.1.32 | MESAU_RS07660 or MESAU_RS23170 | -